One subsystem of 1623.0 (lanl/friendlyNets), a genome-scale metabolic model of Ligilactobacillus ruminis: 3 reactions and 6 genes.
The model file names no subsystems; reactions are grouped by the subsystem or pathway that their identifiers have in BiGG, VMH, KEGG or MetaCyc, so a group may be only a fragment of its pathway.

reaction | equation | compartment | EC | gene rule | PMID
propanoyl-CoA:formate C-propanoyltransferase | 2-Oxobutyrate + CoA <=> Formate + Propionyl-CoA | cytosol | 2.3.1.-, 2.3.1.54 | WP_004563702.1 | -
propanoyl-CoA:phosphate propanoyltransferase | Phosphate + Propionyl-CoA <=> Propionyl phosphate + CoA | cytosol | 2.3.1.-, 2.3.1.222, 2.3.1.8 | WP_003692613.1 | -
Propane-1,3-diol:NAD+ 1-oxidoreductase | Propanal + NADH + H+ <=> Optal + NAD | cytosol | 1.1.1.1, 1.1.1.202 | WP_003692135.1 or WP_003697279.1 or WP_003696278.1 or WP_003695956.1 | -

Genes: WP_004563702.1, WP_003692613.1, WP_003692135.1, WP_003697279.1, WP_003696278.1, WP_003695956.1

Subsystem: Propanoate metabolism